Tyrosine metabolism in Francisella tularensis subsp. holarctica FSC200
Subsystem of Path2Models BMID000000142272, a genome-scale metabolic model of Francisella tularensis subsp. holarctica FSC200. It holds 3 reactions and 2 genes.
The model assigns no subsystems; reactions are grouped by the KEGG pathway of their KEGG reaction, so a group may be only a fragment of its pathway. Arrows are two-way because the pipeline did not curate directions.

1. L-tyrosine:2-oxoglutarate aminotransferase (MNXR32524_i), EC 2.6.1.1, 2.6.1.5, 2.6.1.57, 2.6.1.9
   2-oxoglutarate + L-tyrosine zwitterion <-> 3-(4-hydroxyphenyl)pyruvate + L-glutamate  (intracellular)
   Genes: FTS_0376 or FTS_0783
   KEGG R00734

2. L-Tyrosine:oxygen oxidoreductase (deaminating) (MNXR14134_i), EC 1.4.3.2
   H(+) + H2O + dioxygen + L-tyrosine zwitterion <-> H(+) + NH4(+) + 3-(4-hydroxyphenyl)pyruvate + hydrogen peroxide  (intracellular)
   Genes: FTS_0376 or FTS_0783
   KEGG R00729

3. L-tyrosine:pyruvate aminotransferase (MNXR18726_i), EC 2.6.1.58
   pyruvate + L-tyrosine zwitterion <-> 3-(4-hydroxyphenyl)pyruvate + L-alanine zwitterion  (intracellular)
   Genes: FTS_0376 or FTS_0783
   KEGG R09254